Cardiolipin Biosynthesis CL(i-12:0/i-16:0/a-25:0/a-13:0) (SMP0052446, PW053354)

Organism: Homo sapiens
Category: Disease

Description
Cardiolipin (CL) is an important component of the inner mitochondrial membrane where it constitutes about 20% of the total lipid composition. It is essential for the optimal function of numerous enzymes that are involved in mitochondrial energy metabolism. (Wikipedia) Cardiolipin biosynthesis occurs mainly in the mitochondria, but there also exists an alternative synthesis route for CDP-diacylglycerol that takes place in the endoplasmic reticulum. This second route may supplement this pathway. All membrane-localized enzymes are coloured dark green in the image. First, dihydroxyacetone phosphate (or glycerone phosphate) from glycolysis is used by the cytosolic enzyme glycerol-3-phosphate dehydrogenase [NAD(+)] to synthesize sn-glycerol 3-phosphate. Second, the mitochondrial outer membrane enzyme glycerol-3-phosphate acyltransferase esterifies an acyl-group to the sn-1 position of sn-glycerol 3-phosphate to form 1-acyl-sn-glycerol 3-phosphate (lysophosphatidic acid or LPA). Third, the enzyme 1-acyl-sn-glycerol-3-phosphate acyltransferase converts LPA into phosphatidic acid (PA or 1,2-diacyl-sn-glycerol 3-phosphate) by esterifying an acyl-group to the sn-2 position of the glycerol backbone. PA is then transferred to the inner mitochondrial membrane to continue cardiolipin synthesis. Fourth, magnesium-dependent phosphatidate cytidylyltransferase catalyzes the conversion of PA into CDP-diacylglycerol. Fifth, CDP-diacylglycerol--glycerol-3-phosphate 3-phosphatidyltransferase synthesizes phosphatidylglycerophosphate (PGP). Sixth, phosphatidylglycerophosphatase and protein-tyrosine phosphatase dephosphorylates PGP to form phosphatidylglycerol (PG). Last, cardiolipin synthase catalyzes the synthesis of cardiolipin by transferring a phosphatidyl group from a second CDP-diacylglycerol to PG. It requires a divalent metal cation cofactor. Newly synthesized cardiolipins undergo remodeling, a process carried out by the enzyme tafazzin. A mutated tafazzin gene disrupts this post-synthetic remodeling and causes Barth syndrome (BTHS), an X-linked human disease (PMID: 16973164). BTHS patients seem to lack acyl specificity and consequently, many potential cardiolipin species can exist (PMID: 16226238).

Reactions and transport
1. NADH + Dihydroxyacetone phosphate + Hydrogen Ion => NAD + Glycerol 3-phosphate; catalyst: Glycerol-3-phosphate dehydrogenase [NAD(+)], cytoplasmic (GPD1)
2. Isododecanoyl-CoA + Glycerol 3-phosphate => Coenzyme A + LPA(i-12:0/0:0); catalyst: Glycerol-3-phosphate acyltransferase 1, mitochondrial (GPAM)
3. LPA(i-12:0/0:0) + Isohexadecanoyl-CoA => Coenzyme A + PA(i-12:0/i-16:0); catalyst: 1-acyl-sn-glycerol-3-phosphate acyltransferase epsilon (AGPAT5)
4. Cytidine triphosphate + PA(i-12:0/i-16:0) => CDP-DG(i-12:0/i-16:0) + Pyrophosphate; catalyst: Phosphatidate cytidylyltransferase 2 (CDS2); EC 2.7.7.41
5. CDP-DG(i-12:0/i-16:0) + Glycerol 3-phosphate => Cytidine monophosphate + PGP(i-12:0/i-16:0); catalyst: CDP-diacylglycerol--glycerol-3-phosphate 3-phosphatidyltransferase, mitochondrial (PGS1); EC 2.7.8.5
6. Water + PGP(i-12:0/i-16:0) => PG(i-12:0/i-16:0) + Phosphate; catalyst: Phosphatidylglycerophosphatase and protein-tyrosine phosphatase 1 (PTPMT1)
7. CDP-DG(a-25:0/a-13:0) + PG(i-12:0/i-16:0) => CL(i-12:0/i-16:0/a-25:0/a-13:0) + Cytidine monophosphate; catalyst: Cardiolipin synthase (CRLS1)

Linked pathways
Glycolysis via Dihydroxyacetone phosphate

Proteins
Phosphatidate cytidylyltransferase 2 (CDS2, O95674); Cardiolipin synthase (CRLS1, Q9UJA2); CDP-diacylglycerol--glycerol-3-phosphate 3-phosphatidyltransferase, mitochondrial (PGS1, Q32NB8); Glycerol-3-phosphate acyltransferase 1, mitochondrial (GPAM, Q9HCL2); Glycerol-3-phosphate dehydrogenase [NAD(+)], cytoplasmic (GPD1, P21695); Phosphatidylglycerophosphatase and protein-tyrosine phosphatase 1 (PTPMT1, Q8WUK0); 1-acyl-sn-glycerol-3-phosphate acyltransferase epsilon (AGPAT5, Q9NUQ2)

Metabolites
CDP-DG(a-25:0/a-13:0); CDP-DG(i-12:0/i-16:0); CL(i-12:0/i-16:0/a-25:0/a-13:0); Coenzyme A; Cytidine monophosphate; Cytidine triphosphate; Dihydroxyacetone phosphate; Glycerol 3-phosphate; Hydrogen Ion; Isododecanoyl-CoA; Isohexadecanoyl-CoA; LPA(i-12:0/0:0); NAD; NADH; PA(i-12:0/i-16:0); PG(i-12:0/i-16:0); PGP(i-12:0/i-16:0); Phosphate; Pyrophosphate; Water

References
PMID 16678169, PMID 21173190, PMID 22409430, PMID 18238778, PMID 16460752, PMID 24549054, PMID 7772607, PMID 14702039, PMID 17974005